One subsystem of Pichia pastoris (Schwebus/DTU_Biobuilders_2021), a genome-scale metabolic model of Komagataella pastoris: 107 reactions and 25 genes.

1. dTTP mitochondrial peremease
   dTTP_C10H17N2O14P3 [cytosol] <-> dTTP_C10H17N2O14P3 [mitochondrion]

2. (R)-2,3-Dihydroxy-3-methylpentanoate mitochondrial transport
   (R)-2,3-Dihydroxy-3-methylpentanoate_C6H12O4 [mitochondrion] <-> (R)-2,3-Dihydroxy-3-methylpentanoate_C6H12O4 [cytosol]

3. Hydrogen sulfide mitochondrial permease
   Hydrogen sulfide_H2S [mitochondrion] <-> Hydrogen sulfide_H2S [cytosol]

4. Water mitochondrial permease
   H2O_H2O [mitochondrion] <-> H2O_H2O [cytosol]

5. H2O mitochondrial membrane diffusion
   H2O_H2O [mitochondrion] <-> H2O_H2O [cytosol]

6. Mitochondrial pyrimidine nucleotide transporter
   ADP_C10H15N5O10P2 [cytosol] + Orthophosphate_H3PO4 [cytosol] + H+_H [cytosol] + ATP_C10H16N5O13P3 [mitochondrion] + H2O_H2O [mitochondrion] <-> ATP_C10H16N5O13P3 [cytosol] + H2O_H2O [cytosol] + H+_H [mitochondrion] + ADP_C10H15N5O10P2 [mitochondrion] + Orthophosphate_H3PO4 [mitochondrion]
   Genes: PAS_chr1-4_0423 or PAS_chr4_0210

7. Mitochondrial GTP/GDP transporter
   H+_H [cytosol] + GDP_C10H15N5O11P2 [mitochondrion] + GTP_C10H16N5O14P3 [cytosol] <-> H+_H [mitochondrion] + GTP_C10H16N5O14P3 [mitochondrion] + GDP_C10H15N5O11P2 [cytosol]
   Genes: PAS_chr3_0255

8. Mitochondrial pyrimidine nucleotide transporter
   H+_H [cytosol] + UTP_C9H15N2O15P3 [cytosol] + UMP_C9H13N2O9P [mitochondrion] <-> H+_H [mitochondrion] + UMP_C9H13N2O9P [cytosol] + UTP_C9H15N2O15P3 [mitochondrion]
   Genes: PAS_chr1-4_0423

9. Mitochondrial inner membrane transporter, transports oxaloacetate, sulfate, and thiosulfate
   H+_H [cytosol] + Oxaloacetate_C4H4O5 [cytosol] <-> H+_H [mitochondrion] + Oxaloacetate_C4H4O5 [mitochondrion]
   Genes: PAS_chr1-1_0081

10. phosphate mitochondrial permease
   Orthophosphate_H3PO4 [cytosol] + H+_H [mitochondrion] <-> H+_H [cytosol] + Orthophosphate_H3PO4 [mitochondrion]
   Genes: PAS_chr1-4_0615

11. (S)-Lactate mitochondrial transport
   (S)-Lactate_C3H6O3 [cytosol] + H+_H [mitochondrion] <-> H+_H [cytosol] + (S)-Lactate_C3H6O3 [mitochondrion]

12. Ornithine transporter of the mitochondrial inner membrane, exports ornithine from mitochondria as pa
   H+_H [mitochondrion] + L-Ornithine_C5H12N2O2 [cytosol] <-> H+_H [cytosol] + L-Ornithine_C5H12N2O2 [mitochondrion]
   Genes: PAS_chr2-1_0530 or PAS_chr3_0100

13. (R)-Lactate mitochondrial transport
   H+_H [mitochondrion] + (R)-Lactate_C3H6O3 [cytosol] <-> H+_H [cytosol] + (R)-Lactate_C3H6O3 [mitochondrion]

14. phosphate/succinate mitochondrial shuttle
   Orthophosphate_H3PO4 [mitochondrion] + Succinate_C4H6O4 [cytosol] <-> Orthophosphate_H3PO4 [cytosol] + Succinate_C4H6O4 [mitochondrion]
   Genes: PAS_chr2-1_0166

15. Mitochondrial succinate-fumarate transporter
   Fumarate_C4H4O4 [mitochondrion] + Succinate_C4H6O4 [cytosol] <-> Succinate_C4H6O4 [mitochondrion] + Fumarate_C4H4O4 [cytosol]
   Genes: PAS_chr4_0877 or PAS_chr4_0688 or PAS_chr2-1_0166

16. malate/succinate mitochondrial shuttle
   (S)-Malate_C4H6O5 [cytosol] + Succinate_C4H6O4 [mitochondrion] <-> (S)-Malate_C4H6O5 [mitochondrion] + Succinate_C4H6O4 [cytosol]
   Genes: PAS_chr1-1_0401 or PAS_chr4_0877

17. Mitochondrial dicarboxylate carrier, integral membrane protein
   Orthophosphate_H3PO4 [mitochondrion] + Succinate_C4H6O4 [cytosol] <-> Orthophosphate_H3PO4 [cytosol] + Succinate_C4H6O4 [mitochondrion]
   Genes: PAS_chr4_0877

18. phosphate/malate mitochondrial shuttle
   (S)-Malate_C4H6O5 [cytosol] + Orthophosphate_H3PO4 [mitochondrion] <-> Orthophosphate_H3PO4 [cytosol] + (S)-Malate_C4H6O5 [mitochondrion]
   Genes: PAS_chr1-1_0402

19. Mitochondrial inner membrane citrate transporter
   (S)-Malate_C4H6O5 [cytosol] + Citrate_C6H8O7 [mitochondrion] <-> (S)-Malate_C4H6O5 [mitochondrion] + Citrate_C6H8O7 [cytosol]
   Genes: PAS_chr3_0177 or PAS_chr1-4_0420 or PAS_chr3_0769

20. citrate/isocitrate mitochondrial shuttle
   Isocitrate_C6H8O7 [mitochondrion] + Citrate_C6H8O7 [cytosol] <-> Citrate_C6H8O7 [mitochondrion] + Isocitrate_C6H8O7 [cytosol]
   Genes: PAS_chr3_0177 or PAS_chr3_0769

21. Acyl-carrier protein mitochondrial transport
   Acyl-carrier protein_HSR [cytosol] -> Acyl-carrier protein_HSR [mitochondrion]

22. Acyl-carrier protein mitochondrial transport
   Acyl-carrier protein_HSR [cytosol] <-> Acyl-carrier protein_HSR [mitochondrion]

23. dATP Mitochondrial permease
   dATP_C10H16N5O12P3 [cytosol] <-> dATP_C10H16N5O12P3 [mitochondrion]

24. dGTP Mitochondrial permease
   dGTP_C10H16N5O13P3 [cytosol] <-> dGTP_C10H16N5O13P3 [mitochondrion]

25. dCTP Mitochondrial permease
   dCTP_C9H16N3O13P3 [cytosol] <-> dCTP_C9H16N3O13P3 [mitochondrion]

26. Glutathione disulfide Mitochondrial permease
   Glutathione disulfide_C20H32N6O12S2 [cytosol] <-> Glutathione disulfide_C20H32N6O12S2 [mitochondrion]

27. Nicotinamine Mitochondrial permease
   Nicotinamide_C6H6N2O [cytosol] <-> Nicotinamide_C6H6N2O [mitochondrion]

28. Nicotinamine Mitochondrial permease
   Protoporphyrinogen IX_C34H40N4O4 [cytosol] <-> Protoporphyrinogen IX_C34H40N4O4 [mitochondrion]

29. all-trans-Hexaprenyl diphosphate Mitochondrial permease
   all-trans-Hexaprenyl diphosphate_C30H52O7P2 [cytosol] <-> all-trans-Hexaprenyl diphosphate_C30H52O7P2 [mitochondrion]

30. 4-Hydroxybenzoate Mitochondrial permease
   4-Hydroxybenzoate_C7H6O3 [cytosol] <-> 4-Hydroxybenzoate_C7H6O3 [mitochondrion]

31. Acetyl-CoA mitochondrial permease
   Acetyl-CoA_C23H38N7O17P3S [mitochondrion] <-> Acetyl-CoA_C23H38N7O17P3S [cytosol]

32. Homoisocitrate mitochondrial transport
   Homoisocitrate_C7H10O7 [mitochondrion] <-> Homoisocitrate_C7H10O7 [cytosol]

33. DNA michondrial permease
   DNA_C10H17O8PR2(C5H8O5PR)n [mitochondrion] <-> DNA_C10H17O8PR2(C5H8O5PR)n [cytosol]

34. RNA michondrial permease
   RNA_C10H18O13P2R2(C5H8O6PR)n [mitochondrion] <-> RNA_C10H18O13P2R2(C5H8O6PR)n [cytosol]

35. sn-Glycerol 3-phosphate mitochondrial transport
   sn-Glycerol 3-phosphate_C3H9O6P [cytosol] <-> sn-Glycerol 3-phosphate_C3H9O6P [mitochondrion]

36. 2-acetolactate mitochondrial permease
   2-Acetolactate_C5H8O4 [mitochondrion] <-> 2-Acetolactate_C5H8O4 [cytosol]

37. O-acetyl-L-homoserine mitochondrial permease
   O-Acetyl-L-homoserine_C6H11NO4 [cytosol] <-> O-Acetyl-L-homoserine_C6H11NO4 [mitochondrion]

38. L-homoserine mitochondrial permease
   L-Homoserine_C4H9NO3 [mitochondrion] <-> L-Homoserine_C4H9NO3 [cytosol]

39. L-aspartate mitochondrial permease
   L-Aspartate_C4H7NO4 [cytosol] + L-Glutamate_C5H9NO4 [mitochondrion] <-> L-Glutamate_C5H9NO4 [cytosol] + L-Aspartate_C4H7NO4 [mitochondrion]
   Genes: PAS_chr3_0434 or PAS_chr4_0592

40. orotate mitochondrial permease
   Orotate_C5H4N2O4 [cytosol] <-> Orotate_C5H4N2O4 [mitochondrion]

41. L-Valine mitochondrial permease
   L-Valine_C5H11NO2 [cytosol] <-> L-Valine_C5H11NO2 [mitochondrion]
   Genes: PAS_chr3_0434

42. L-asparagine mitochondrial permease
   L-Asparagine_C4H8N2O3 [cytosol] <-> L-Asparagine_C4H8N2O3 [mitochondrion]
   Genes: PAS_chr3_0434

43. L-methionine mitochondrial permease
   L-Methionine_C5H11NO2S [cytosol] <-> L-Methionine_C5H11NO2S [mitochondrion]
   Genes: PAS_chr3_0434

44. L-tryptophan mitochondrial permease
   L-Tryptophan_C11H12N2O2 [cytosol] <-> L-Tryptophan_C11H12N2O2 [mitochondrion]
   Genes: PAS_chr3_0434

45. L-tyrosine mitochondrial permease
   L-Tyrosine_C9H11NO3 [cytosol] <-> L-Tyrosine_C9H11NO3 [mitochondrion]
   Genes: PAS_chr3_0434

46. L-cysteine mitochondrial permease
   L-Cysteine_C3H7NO2S [cytosol] <-> L-Cysteine_C3H7NO2S [mitochondrion]
   Genes: PAS_chr3_0434

47. L-glutamine mitochondrial permease
   L-Glutamine_C5H10N2O3 [cytosol] <-> L-Glutamine_C5H10N2O3 [mitochondrion]
   Genes: PAS_chr3_0434

48. Sulfur mitochondrial transport
   Sulfur_S [cytosol] <-> Sulfur_S [mitochondrion]

49. trasn,trans,cis-Geranylgeranyl diphosphate mitochondrial transport
   trasn,trans,cis-Geranylgeranyl diphosphate [cytosol] <-> trasn,trans,cis-Geranylgeranyl diphosphate [mitochondrion]

50. 3-Methyl-2-oxobutanoic acid mitochondrial transport
   3-Methyl-2-oxobutanoic acid_C5H8O3 [mitochondrion] <-> 3-Methyl-2-oxobutanoic acid_C5H8O3 [cytosol]

51. (S)-3-Methyl-2-oxopentanoic acid mitochondrial transport
   (S)-3-Methyl-2-oxopentanoic acid_C6H10O3 [mitochondrion] <-> (S)-3-Methyl-2-oxopentanoic acid_C6H10O3 [cytosol]

52. (S)-1-Pyrroline-5-carboxylate mitochondrial transport
   (S)-1-Pyrroline-5-carboxylate_C5H7NO2 [mitochondrion] <-> (S)-1-Pyrroline-5-carboxylate_C5H7NO2 [cytosol]

53. formyltetrahydrofolate mitochondrial permease
   10-Formyltetrahydrofolate_C20H23N7O7 [cytosol] <-> 10-Formyltetrahydrofolate_C20H23N7O7 [mitochondrion]

54. 4-Methyl-2-oxopentanoate mitochondrial transport
   4-Methyl-2-oxopentanoate_C6H10O3 [cytosol] <-> 4-Methyl-2-oxopentanoate_C6H10O3 [mitochondrion]

55. Acetoacetyl-CoA mitochondrial transport
   Acetoacetyl-CoA_C25H40N7O18P3S [mitochondrion] -> Acetoacetyl-CoA_C25H40N7O18P3S [cytosol]

56. 5,10-methenyltetrahydrofolate mitochondrial permease
   5,10-Methenyltetrahydrofolate_C20H22N7O6 [cytosol] <-> 5,10-Methenyltetrahydrofolate_C20H22N7O6 [mitochondrion]

57. S-adenosylmethionine transporter of the mitochondrial inner membrane, member of the mitochondrial ca
   S-Adenosyl-L-methionine_C15H22N6O5S [cytosol] <-> S-Adenosyl-L-methionine_C15H22N6O5S [mitochondrion]
   Genes: PAS_chr3_0036

58. S-adenosyl-L-homocysteine mitochondrial permease
   S-Adenosyl-L-homocysteine_C14H20N6O5S [cytosol] <-> S-Adenosyl-L-homocysteine_C14H20N6O5S [mitochondrion]

59. (S)-3-hydroxy-3-methylglutaryl-CoA mitochondrial permease
   (S)-3-Hydroxy-3-methylglutaryl-CoA_C27H44N7O20P3S [cytosol] <-> (S)-3-Hydroxy-3-methylglutaryl-CoA_C27H44N7O20P3S [mitochondrion]

60. dihydrofolate mitochondrial permease
   Dihydrofolate_C19H21N7O6 [cytosol] <-> Dihydrofolate_C19H21N7O6 [mitochondrion]

61. propionate mitochondrial permease
   Propionate_C3H6O2 [cytosol] <-> Propionate_C3H6O2 [mitochondrion]

62. tetrahydrofolate mitochondrial permease
   Tetrahydrofolate_C19H23N7O6 [cytosol] <-> Tetrahydrofolate_C19H23N7O6 [mitochondrion]

63. 2-isopropylmalate mitochondrial permease
   2-Isopropylmalate_C7H12O5 [cytosol] <-> 2-Isopropylmalate_C7H12O5 [mitochondrion]

64. Glutathione mitochondrial transport
   Glutathione_C10H17N3O6S [mitochondrion] <-> Glutathione_C10H17N3O6S [cytosol]

65. L-kynurenine mitochondrial permease
   L-Kynurenine_C10H12N2O3 [cytosol] <-> L-Kynurenine_C10H12N2O3 [mitochondrion]

66. lactaldehyd mitochondrial permease
   Lactaldehyde_C3H6O2 [cytosol] <-> Lactaldehyde_C3H6O2 [mitochondrion]

67. 5-methyltetrahydrofolate mitochondrial permease
   5-Methyltetrahydrofolate_C20H25N7O6 [cytosol] <-> 5-Methyltetrahydrofolate_C20H25N7O6 [mitochondrion]

68. 2-dehydropantoate mitochondrial permease
   2-Dehydropantoate_C6H10O4 [cytosol] <-> 2-Dehydropantoate_C6H10O4 [mitochondrion]

69. O-acetyl-L-serine mitochondrial permease
   O-Acetyl-L-serine_C5H9NO4 [cytosol] <-> O-Acetyl-L-serine_C5H9NO4 [mitochondrion]

70. N2-acetyl-L-ornithine mitochondrial permease
   N-Acetylornithine_C7H14N2O3 [cytosol] <-> N-Acetylornithine_C7H14N2O3 [mitochondrion]

71. 2-oxobutanoate mitochondrial permease
   2-Oxobutanoate_C4H6O3 [cytosol] <-> 2-Oxobutanoate_C4H6O3 [mitochondrion]

72. L-Alanine mitochondrial permease
   L-Alanine_C3H7NO2 [cytosol] <-> L-Alanine_C3H7NO2 [mitochondrion]
   Genes: PAS_chr3_0434

73. 2-phenylethanol mitochondrial membrane diffusion
   2-Phenylethanol_C8H10O [cytosol] <-> 2-Phenylethanol_C8H10O [mitochondrion]

74. Phosphatidylserine mitochondrial transport
   Phosphatidylserine_C8H12NO10PR2 [cytosol] <-> Phosphatidylserine_C8H12NO10PR2 [mitochondrion]

75. CO2 mitochondrial membrane diffusion
   CO2_CO2 [mitochondrion] <-> CO2_CO2 [cytosol]

76. ethanol mitochondrial membrane diffusion
   Ethanol_C2H6O [cytosol] <-> Ethanol_C2H6O [mitochondrion]

77. acetaldehyde mitochondrial membrane diffusion
   Acetaldehyde_C2H4O [cytosol] <-> Acetaldehyde_C2H4O [mitochondrion]

78. acetate mitochondrial membrane diffusion
   Acetate_C2H4O2 [cytosol] <-> Acetate_C2H4O2 [mitochondrion]

79. acetoacetate mitochondrial membrane diffusion
   Acetoacetate_C4H6O3 [cytosol] <-> Acetoacetate_C4H6O3 [mitochondrion]

80. NH3 mitochondrial membrane diffusion
   NH3_NH3 [cytosol] <-> NH3_NH3 [mitochondrion]

81. H2S mitochondrial membrane diffusion
   H2S_H2S [cytosol] <-> H2S_H2S [mitochondrion]
   Genes: PAS_chr1-1_0081

82. Mitochondrial NAD+ transporter, involved in the transport of NAD+ into the mitochondria
   NAD+_C21H28N7O14P2 [cytosol] <-> NAD+_C21H28N7O14P2 [mitochondrion]
   Genes: PAS_chr2-1_0419 or PAS_chr3_0099

83. Mitochondrial carrier protein involved in the accumulation of CoA in the mitochondrial matrix
   CoA_C21H36N7O16P3S [cytosol] <-> CoA_C21H36N7O16P3S [mitochondrion]
   Genes: PAS_chr1-3_0250

84. Phosphatidylethanolamine mitochondrial transport
   Phosphatidylethanolamine_C7H12NO8PR2 [mitochondrion] <-> Phosphatidylethanolamine_C7H12NO8PR2 [cytosol]

85. Exports 2-oxoadipate and 2-oxoglutarate from the mitochond
   2-Oxoglutarate_C5H6O5 [cytosol] + 2-Oxoadipate_C6H8O5 [mitochondrion] <-> 2-Oxoglutarate_C5H6O5 [mitochondrion] + 2-Oxoadipate_C6H8O5 [cytosol]
   Genes: PAS_chr3_0040

86. Mitochondrial membrane transporter
   2-(alpha-Hydroxyethyl)thiamine diphosphate_C14H23N4O8P2S [cytosol] <-> 2-(alpha-Hydroxyethyl)thiamine diphosphate_C14H23N4O8P2S [mitochondrion]
   Genes: PAS_chr3_0756

87. (R)-2-Hydroxybutane-1,2,4-tricarboxylate mitochondrial transport
   (R)-2-Hydroxybutane-1,2,4-tricarboxylate_C7H10O7 [cytosol] <-> (R)-2-Hydroxybutane-1,2,4-tricarboxylate_C7H10O7 [mitochondrion]

88. Protein required for transport of flavin adenine dinucleotide (FAD)
   FAD_C27H33N9O15P2 [cytosol] + FMN_C17H21N4O9P [mitochondrion] <-> FAD_C27H33N9O15P2 [mitochondrion] + FMN_C17H21N4O9P [cytosol]
   Genes: PAS_chr3_0429

89. (S)-Methylmalonate semialdehyde transport to the mitochondria
   (S)-Methylmalonate semialdehyde_C4H6O3 [cytosol] <-> (S)-Methylmalonate semialdehyde_C4H6O3 [mitochondrion]

90. coproporphyrinogen III mitochondrial permease
   Coproporphyrinogen III_C36H44N4O8 [cytosol] <-> Coproporphyrinogen III_C36H44N4O8 [mitochondrion]

91. Hexadecanoic acid mitochondrial transport
   Hexadecanoic acid_C16H32O2 [mitochondrion] <-> Hexadecanoic acid_C16H32O2 [cytosol]

92. Octadecanoic acid mitochondrial transport
   Octadecanoic acid_C18H36O2 [mitochondrion] <-> Octadecanoic acid_C18H36O2 [cytosol]

93. Tetradecanoic acid mitochondrial transport
   Tetradecanoic acid_C14H28O2 [mitochondrion] <-> Tetradecanoic acid_C14H28O2 [cytosol]

94. Oxygen mitochondrial transport
   Oxygen_O2 [cytosol] <-> Oxygen_O2 [mitochondrion]

95. Dodecanoic acid mitochondrial transport
   Dodecanoic acid_C12H24O2 [mitochondrion] <-> Dodecanoic acid_C12H24O2 [cytosol]

96. acetylcarnitine/carnitine mitochondrial shuttle
   O-Acetylcarnitine_C9H18NO4 [mitochondrion] + Carnitine_C7H16NO3 [cytosol] <-> Carnitine_C7H16NO3 [mitochondrion] + O-Acetylcarnitine_C9H18NO4 [cytosol]
   Genes: PAS_chr3_0069

97. 5-aminolevulinate mitochondrial permease
   5-Aminolevulinate_C5H9NO3 [mitochondrion] <-> 5-Aminolevulinate_C5H9NO3 [cytosol]

98. Fe2+ mitochondrial transport
   Fe2+_Fe [cytosol] <-> Fe2+_Fe [mitochondrion]

99. Glycerone phosphate mitochondrial transport
   Glycerone phosphate_C3H7O6P [mitochondrion] <-> Glycerone phosphate_C3H7O6P [cytosol]

100. carbamoyl phosphate mitochondrial permease
   Carbamoyl phosphate_CH4NO5P [cytosol] <-> Carbamoyl phosphate_CH4NO5P [mitochondrion]

101. glycine mitochondrial permease
   Glycine_C2H5NO2 [cytosol] <-> Glycine_C2H5NO2 [mitochondrion]
   Genes: PAS_chr3_0434

102. L-Serine mitochondrial permease
   L-Serine_C3H7NO3 [cytosol] <-> L-Serine_C3H7NO3 [mitochondrion]
   Genes: PAS_chr3_0434

103. dihydroorotate mitochondrial permease
   (S)-Dihydroorotate_C5H6N2O4 [cytosol] <-> (S)-Dihydroorotate_C5H6N2O4 [mitochondrion]

104. L-isoleucine mitochondrial permease
   L-Isoleucine_C6H13NO2 [cytosol] <-> L-Isoleucine_C6H13NO2 [mitochondrion]
   Genes: PAS_chr3_0434

105. Pyruvate mitochondrial permease
   Pyruvate_C3H4O3 [cytosol] <-> Pyruvate_C3H4O3 [mitochondrion]

106. L-threonine mitochondrial permease
   L-Threonine_C4H9NO3 [cytosol] <-> L-Threonine_C4H9NO3 [mitochondrion]
   Genes: PAS_chr3_0434

107. L-proline mitochondrial permease
   L-Proline_C5H9NO2 [cytosol] <-> L-Proline_C5H9NO2 [mitochondrion]
   Genes: PAS_chr3_0434

Genes: PAS_chr3_0434, PAS_chr4_0592, PAS_chr3_0255, PAS_chr3_0036, PAS_chr1-1_0081, PAS_chr2-1_0419, PAS_chr3_0099, PAS_chr1-3_0250, PAS_chr1-4_0423, PAS_chr3_0040, PAS_chr3_0756, PAS_chr3_0429, PAS_chr1-4_0615, PAS_chr4_0877, PAS_chr4_0688, PAS_chr2-1_0166, PAS_chr1-1_0401, PAS_chr1-1_0402, PAS_chr3_0177, PAS_chr1-4_0420, PAS_chr3_0769, PAS_chr4_0210, PAS_chr3_0069, PAS_chr2-1_0530, PAS_chr3_0100

Subsystem: Mitochondrial transport